A KEGG organism pathway
Organism: Clostridioides difficile CD196 (Prokaryotes > Bacteria > Clostridia > Clostridioides)
Genes are placed on KEGG's reference pathway by orthology. The organism may not use every step.

[Reaction sequence 1 (genes listed for only part of it)]
1. GTP => 2,5-Diamino-6-(5-phospho-D-ribosylamino)pyrimidin-4(3H)-one. GTP + 4 H2O <=> Formate + 2,5-Diamino-6-(5-phospho-D-ribosylamino)pyrimidin-4(3H)-one + 2 Orthophosphate (R00425, EC 3.5.4.25). Catalysed by 3,4-dihydroxy 2-butanone 4-phosphate synthase / GTP cyclohydrolase II: ribA (CD196_1621).
2. 2,5-Diamino-6-(5-phospho-D-ribosylamino)pyrimidin-4(3H)-one => 5-Amino-6-(5'-phosphoribosylamino)uracil. 2,5-Diamino-6-(5-phospho-D-ribosylamino)pyrimidin-4(3H)-one + H2O <=> 5-Amino-6-(5'-phosphoribosylamino)uracil + Ammonia (R03459, EC 3.5.4.26). Catalysed by diaminohydroxyphosphoribosylaminopyrimidine deaminase / 5-amino-6-(5-phosphoribosylamino)uracil reductase: ribD (CD196_1623).
3. 5-Amino-6-(5'-phosphoribosylamino)uracil => 5-Amino-6-(5'-phospho-D-ribitylamino)uracil. 5-Amino-6-(5'-phospho-D-ribitylamino)uracil + NADP+ <=> 5-Amino-6-(5'-phosphoribosylamino)uracil + NADPH + H+ (R03458, EC 1.1.1.193). Catalysed by diaminohydroxyphosphoribosylaminopyrimidine deaminase / 5-amino-6-(5-phosphoribosylamino)uracil reductase: ribD.
4. 5-Amino-6-(5'-phospho-D-ribitylamino)uracil => 5-Amino-6-(1-D-ribitylamino)uracil. Reaction R07280. No gene is listed for this step.
5. New starting compound: D-Ribulose 5-phosphate => L-3,4-Dihydroxybutan-2-one 4-phosphate. D-Ribulose 5-phosphate <=> L-3,4-Dihydroxybutan-2-one 4-phosphate + Formate (R07281, EC 4.1.99.12). Catalysed by 3,4-dihydroxy 2-butanone 4-phosphate synthase / GTP cyclohydrolase II: ribA.
6. 5-Amino-6-(1-D-ribitylamino)uracil + L-3,4-Dihydroxybutan-2-one 4-phosphate => 6,7-Dimethyl-8-(D-ribityl)lumazine. 5-Amino-6-(1-D-ribitylamino)uracil + L-3,4-Dihydroxybutan-2-one 4-phosphate <=> 6,7-Dimethyl-8-(D-ribityl)lumazine + 2 H2O + Orthophosphate (R04457, EC 2.5.1.78). Catalysed by 6,7-dimethyl-8-ribityllumazine synthase: ribH (CD196_1620).
7. 6,7-Dimethyl-8-(D-ribityl)lumazine => Riboflavin. 2 6,7-Dimethyl-8-(D-ribityl)lumazine <=> Riboflavin + 5-Amino-6-(1-D-ribitylamino)uracil (R00066, EC 2.5.1.9). Catalysed by riboflavin synthase: ribB (CD196_1622).
8. Riboflavin => FMN. ATP + Riboflavin <=> ADP + FMN (R00549, EC 2.7.1.26). Catalysed by riboflavin kinase / FMN adenylyltransferase: ribC (CD196_1177).
9. FMN => FAD. ATP + FMN <=> Diphosphate + FAD (R00161, EC 2.7.7.2). Catalysed by riboflavin kinase / FMN adenylyltransferase: ribC.

[Further reactions]
* Dimethylallyl diphosphate => Dimethylallyl phosphate. Dimethylallyl diphosphate + H2O <=> Dimethylallyl phosphate + Orthophosphate (R12896, EC 3.6.1.-). Catalysed by ADP-ribose diphosphatase: nudF (CD196_1080), CD196_1685.
* Prenol => Dimethylallyl phosphate. Prenol + ATP <=> Dimethylallyl phosphate + ADP (R12897, EC 2.7.1.-). Catalysed by hydroxyethylthiazole kinase: thiK (CD196_1523).

[Compounds on the reference map, across all species]
FAD; GTP; FMN; D-Ribulose 5-phosphate; Dimethylallyl diphosphate; Riboflavin; Ribitol; Reduced riboflavin; 5-Amino-6-(5'-phosphoribosylamino)uracil; 2,5-Diamino-6-(5-phospho-D-ribosylamino)pyrimidin-4(3H)-one; FADH2; Prenol; Lumichrome; Reduced FMN; Dimethylbenzimidazole; 6,7-Dimethyl-8-(D-ribityl)lumazine; 5-Amino-6-(5'-phospho-D-ribitylamino)uracil; 5-Amino-6-(1-D-ribitylamino)uracil; 7-Hydroxy-6-methyl-8-ribityllumazine; L-3,4-Dihydroxybutan-2-one 4-phosphate; 2-Amino-5-formylamino-6-(5-phospho-D-ribosylamino)pyrimidin-4(3H)-one; 2,5-Diamino-6-(5-phospho-D-ribitylamino)pyrimidin-4(3H)-one; Dimethylallyl phosphate; Prenylated FMNH2

Name of this pathway: Riboflavin metabolism - Clostridioides difficile CD196
KEGG pathway cdc00740
Class: Metabolism > Metabolism of cofactors and vitamins

[Related pathways]
* Pentose phosphate pathway; Pentose and glucuronate interconversions; Purine metabolism; Porphyrin metabolism; Terpenoid backbone biosynthesis
